One subsystem of 1798.4 (emmamglass/ProbioticsAndWomensHealth), a genome-scale metabolic model of Mycobacterium triviale: 6 reactions and 1 gene.
The model file names no subsystems; reactions are grouped by the subsystem or pathway that their identifiers have in BiGG, VMH, KEGG or MetaCyc, so a group may be only a fragment of its pathway.
Identifiers like mkr:MKOR_17510 are KEGG genes, often of other species, which seem to stand in for this genome's matching genes.

- 2-(2'-Methylthio)ethylmalate ⇌ 3-(2'-Methylthio)ethylmalate in the cytosol. 2-(2'-methylthio)ethylmalate hydroxymutase (EC 5.4.4.-), encoded by mkr:MKOR_17510.
- 2-(7'-Methylthio)heptylmalate ⇌ 3-(7'-Methylthio)heptylmalate in the cytosol. 2-(3'-methylthio)heptylmalate hydroxymutase (EC 5.4.4.-), encoded by mkr:MKOR_17510.
- 2-(4'-Methylthio)butylmalate ⇌ 3-(4'-Methylthio)butylmalate in the cytosol. 2-(3'-methylthio)butylmalate hydroxymutase (EC 5.4.4.-), encoded by mkr:MKOR_17510.
- 2-(5'-Methylthio)pentylmalate ⇌ 3-(5'-Methylthio)pentylmalate in the cytosol. 2-(3'-methylthio)pentylmalate hydroxymutase (EC 5.4.4.-), encoded by mkr:MKOR_17510.
- 2-(6'-Methylthio)hexylmalate ⇌ 3-(6'-Methylthio)hexylmalate in the cytosol. 2-(3'-methylthio)hexylmalate hydroxymutase (EC 5.4.4.-), encoded by mkr:MKOR_17510.
- 2-(3'-Methylthio)propylmalate ⇌ 3-(3'-Methylthio)propylmalate in the cytosol. 2-(3'-methylthio)propylmalate hydroxymutase (EC 5.4.4.-), encoded by mkr:MKOR_17510.

Subsystem: Glucosinolate biosynthesis